iECBD_1354 (pascalaldo/bigg_models_data): Inorganic Ion Transport and Metabolism
Organism: an organism or community that the file does not name
117 reactions and 78 genes.

1. silver transport out via proton antiport (AGt3)
   H+ [extracellular space] + silver [cytosol] => silver [extracellular space] + H+ [cytosol]
   Genes: ECBD_3090 and ECBD_3089 and ECBD_3088 and ECBD_3087

2. aerobactin reductase (ARBTNR1)
   Flavin adenine dinucleotide reduced + 2 Aerobactin => 2 Fe2+ + 2 aerobactin minus Fe3 + 2 H+ + Flavin adenine dinucleotide oxidized  (cytosol)

3. aerobactin secretion (to periplasm) (ARBTNtpp)
   H+ [periplasm] + aerobactin minus Fe3 [cytosol] => aerobactin minus Fe3 [periplasm] + H+ [cytosol]

4. iron (Fe+2) transport out via proton antiport (periplasm) (FE2t3pp)
   H+ [periplasm] + Fe2+ [cytosol] => Fe2+ [periplasm] + H+ [cytosol]
   Genes: ECBD_4109

5. iron (II) transport via ABC system (periplasm) (FE2abcpp)
   ATP [cytosol] + Fe2+ [periplasm] + H2O [cytosol] => ADP [cytosol] + Fe2+ [cytosol] + Phosphate [cytosol] + H+ [cytosol]
   Genes: ECBD_0336

6. iron (II) transport in via proton symport (periplasm) (FE2t2pp)
   H+ [periplasm] + Fe2+ [periplasm] => Fe2+ [cytosol] + H+ [cytosol]
   Genes: ECBD_1281

7. iron (+2) transport in via permease (no H+) (FE2tpp)
   Fe2+ [periplasm] => Fe2+ [cytosol]
   Genes: ECBD_0700

8. ferroxidase (FEROpp), EC 1.16.3.1
   O2 + 4 Fe2+ + 4 H+ => 4 Fe3+ + 2 H2O  (periplasm)
   Genes: ECBD_3496

9. iron (III) transport via ABC system (periplasm to cytoplasm) (FE3abcpp), EC 3.6.3.30
   Fe3+ [periplasm] + H2O [cytosol] + ATP [cytosol] => ADP [cytosol] + Phosphate [cytosol] + Fe3+ [cytosol] + H+ [cytosol]

10. aerobactin reductase (ARBTNR2)
   2 Aerobactin + Reduced FMN => FMN + 2 Fe2+ + 2 aerobactin minus Fe3 + 2 H+  (cytosol)

11. aerobactin reductase (ARBTNR3)
   Reduced riboflavin + 2 Aerobactin => 2 Fe2+ + 2 aerobactin minus Fe3 + 2 H+ + Riboflavin  (cytosol)

12. aerobactin Fe-loading reaction (spontaneous) (ARBTNexs)
   aerobactin minus Fe3 + Fe3+ => Aerobactin  (extracellular space)
   Genes: none (spontaneous)

13. calcium (Ca+2) transport out via proton antiport (periplasm) (CA2t3pp)
   Calcium [cytosol] + H+ [periplasm] => Calcium [periplasm] + H+ [cytosol]
   Genes: ECBD_2403

14. calcium / sodium antiporter (1:1) (CAt6pp)
   Sodium [periplasm] + Calcium [cytosol] <=> Sodium [cytosol] + Calcium [periplasm]
   Genes: ECBD_0546

15. chloride transport out via proton antiport (2:1) (periplasm) (CLt3_2pp)
   2 Chloride [periplasm] + H+ [cytosol] => H+ [periplasm] + 2 Chloride [cytosol]
   Genes: ECBD_3463 or ECBD_2054

16. coprogen(Fe(III)) reductase (CPGNR1)
   Flavin adenine dinucleotide reduced + 2 coprogen => 2 Fe2+ + 2 coprogen unloaded (no Fe(III)) + Flavin adenine dinucleotide oxidized + 2 H+  (cytosol)

17. coprogen unloaded secretion (CPGNUtpp)
   H+ [periplasm] + coprogen unloaded (no Fe(III)) [cytosol] => H+ [cytosol] + coprogen unloaded (no Fe(III)) [periplasm]

18. coprogen unloaded secretion (extracellular) (CPGNUtex)
   H+ [periplasm] + coprogen unloaded (no Fe(III)) [periplasm] => coprogen unloaded (no Fe(III)) [extracellular space] + H+ [cytosol]

19. coprogen Fe-loading reaction (spontaneaous) (CPGNexs)
   Fe3+ + coprogen unloaded (no Fe(III)) => coprogen  (extracellular space)
   Genes: none (spontaneous)

20. coprogen(Fe(III)) reductase (CPGNR2)
   2 coprogen + Reduced FMN => 2 H+ + FMN + 2 Fe2+ + 2 coprogen unloaded (no Fe(III))  (cytosol)

21. coprogen(Fe(III)) reductase (CPGNR3)
   2 coprogen + Reduced riboflavin => 2 Fe2+ + 2 coprogen unloaded (no Fe(III)) + 2 H+ + Riboflavin  (cytosol)

22. Copper (Cu +1) ABC transporter (periplasm) (CU1abcpp), EC 3.6.3.54
   Cu+ [cytosol] + H2O [cytosol] + ATP [cytosol] => ADP [cytosol] + Phosphate [cytosol] + Cu+ [periplasm] + H+ [cytosol]
   Genes: ECBD_3172

23. Cuprous Oxidase (Cu+1) (CU1Opp), EC 1.16.3
   4 H+ + 4 Cu+ + O2 => 2 H2O + 4 Cu2+  (periplasm)
   Genes: ECBD_3496

24. copper transport in via permease (no H+) (CU2tpp)
   Cu2+ [periplasm] => Cu2+ [cytosol]
   Genes: ECBD_0700

25. Copper (Cu+2) ABC transporter (periplasm) (CU2abcpp), EC 3.6.3, 3.6.3.4
   Cu2+ [cytosol] + H2O [cytosol] + ATP [cytosol] => ADP [cytosol] + Phosphate [cytosol] + Cu2+ [periplasm] + H+ [cytosol]
   Genes: ECBD_0272

26. Cyanide sulfurtransferase (periplasmic) (CYANSTpp), EC 2.8.1.1
   Hydrogen cyanide + Thiosulfate => H+ + Sulfite + Thiocyanate  (periplasm)
   Genes: ECBD_2309

27. FMNH2-dependent monooxygenase (FDMO), EC 1.14.14.5
   Isethionic acid + O2 + Reduced FMN => Glycolaldehyde + FMN + Sulfite + H2O + H+  (cytosol)
   Genes: ECBD_2660

28. FMNH2-dependent monooxygenase (methanesulfonate) (FDMO2), EC 1.14.14.34, 1.14.14.5, 1.14.14.
   O2 + methanesulfonate + Reduced FMN => FMN + H2O + Formaldehyde + Sulfite + H+  (cytosol)
   Genes: ECBD_2660

29. FMNH2-dependent monooxygenase (ethanesulfonate) (FDMO3)
   O2 + ethanesulfonate + Reduced FMN => Acetaldehyde + Sulfite + H2O + H+ + FMN  (cytosol)
   Genes: ECBD_2660

30. FMNH2-dependent monooxygenase (butanesulfonate) (FDMO4), EC 1.14.14.5
   O2 + butanesulfonate + Reduced FMN => Butanal + H2O + H+ + Sulfite + FMN  (cytosol)
   Genes: ECBD_2660

31. FMNH2-dependent monooxygenase (sulfoacetate) (FDMO6)
   O2 + Reduced FMN + sulfoacetate => Glyoxylate + Sulfite + H2O + H+ + FMN  (cytosol)
   Genes: ECBD_2660

32. iron transport from ferric-dicitrate via ABC system (periplasm) (FE3DCITabcpp)
   Fe(III)dicitrate [periplasm] + H2O [cytosol] + ATP [cytosol] => 2 Citrate [cytosol] + ADP [cytosol] + Fe3+ [cytosol] + Phosphate [cytosol] + H+ [cytosol]
   Genes: ECBD_3748 and ECBD_3749 and ECBD_3750 and ECBD_3751

33. ferric 2,3-dihydroxybenzoylserine transport via ABC system (periplasm) (FE3DHBZSabcpp)
   H2O [cytosol] + ATP [cytosol] + ferric 2,3-dihydroxybenzoylserine [periplasm] => ADP [cytosol] + ferric 2,3-dihydroxybenzoylserine [cytosol] + Phosphate [cytosol] + H+ [cytosol]
   Genes: ECBD_3063 and ECBD_3067 and ECBD_3065 and ECBD_3066

34. release of Fe(III) from ferric 2,3-dihydroxybenzoylserine (FE3DHBZR)
   ferric 2,3-dihydroxybenzoylserine => 2,3-dihydroxybenzoylserine + Fe3+  (cytosol)

35. ferric-dicitrate transport via ABC system (periplasm) (FE3HOXabcpp)
   H2O [cytosol] + ATP [cytosol] + Fe(III)hydroxamate [periplasm] => ADP [cytosol] + Phosphate [cytosol] + H+ [cytosol] + Fe(III)hydroxamate [cytosol]
   Genes: ECBD_3465 and ECBD_3467 and ECBD_3466

36. Fe(III)hydroxamate reductase (FE3HOXR1)
   Flavin adenine dinucleotide reduced + 2 Fe(III)hydroxamate => 2 Fe2+ + Flavin adenine dinucleotide oxidized + 2 H+ + 2 Fe(III)hydoxamate, unloaded  (cytosol)

37. Fe(III)hydroxamate unloaded secretion (FE3HOXUtex)
   H+ [periplasm] + Fe(III)hydoxamate, unloaded [cytosol] => Fe(III)hydoxamate, unloaded [periplasm] + H+ [cytosol]

38. Fe(III)hydroxamate unloaded secretion (extracellular) (FE3HOXUtpp)
   Fe(III)hydoxamate, unloaded [periplasm] + H+ [periplasm] => Fe(III)hydoxamate, unloaded [extracellular space] + H+ [cytosol]

39. Fe(III) hydroxamate Fe-loading reaction (spontaneaous) (FE3HOXexs)
   Fe(III)hydoxamate, unloaded + Fe3+ => Fe(III)hydroxamate  (extracellular space)
   Genes: none (spontaneous)

40. Fe(III)hydroxamate reductase (FE3HOXR2)
   2 Fe(III)hydroxamate + Reduced FMN => FMN + 2 Fe2+ + 2 H+ + 2 Fe(III)hydoxamate, unloaded  (cytosol)

41. Fe(III)hydroxamate reductase (FE3HOXR3)
   Reduced riboflavin + 2 Fe(III)hydroxamate => 2 Fe2+ + 2 H+ + Riboflavin + 2 Fe(III)hydoxamate, unloaded  (cytosol)

42. ferrichrome transport via ABC system (periplasm) (FECRMabcpp), EC 3.6.3.34
   Ferrichrome [periplasm] + H2O [cytosol] + ATP [cytosol] => Ferrichrome [cytosol] + ADP [cytosol] + H+ [cytosol] + Phosphate [cytosol]
   Genes: ECBD_3465 and ECBD_3467 and ECBD_3466

43. Ferrichrome reductase (FECRMR1)
   2 Ferrichrome + Flavin adenine dinucleotide reduced => 2 Fe2+ + 2 Ferrichrome minus Fe(III) + Flavin adenine dinucleotide oxidized + 2 H+  (cytosol)

44. ferrichrome (minus Fe) secretion (to periplasm) (FECRMUtpp)
   H+ [periplasm] + Ferrichrome minus Fe(III) [cytosol] => Ferrichrome minus Fe(III) [periplasm] + H+ [cytosol]

45. ferrichrome (minus Fe) secretion (to extracellular) (FECRMUtex)
   H+ [periplasm] + Ferrichrome minus Fe(III) [periplasm] => Ferrichrome minus Fe(III) [extracellular space] + H+ [cytosol]

46. ferrichrome Fe(III)-loading reaction (spontaneous) (FECRMexs)
   Fe3+ + Ferrichrome minus Fe(III) => Ferrichrome  (extracellular space)
   Genes: none (spontaneous)

47. Ferrichrome reductase (FECRMR2)
   2 Ferrichrome + Reduced FMN => FMN + 2 Fe2+ + 2 Ferrichrome minus Fe(III) + 2 H+  (cytosol)

48. Ferrichrome reductase (FECRMR3)
   2 Ferrichrome + Reduced riboflavin => 2 Fe2+ + 2 Ferrichrome minus Fe(III) + 2 H+ + Riboflavin  (cytosol)

49. Fe-enterobactin transport via ABC system (periplasm) (FEENTERabcpp), EC 3.6.3.34
   Fe-enterobactin [periplasm] + H2O [cytosol] + ATP [cytosol] => ADP [cytosol] + H+ [cytosol] + Fe-enterobactin [cytosol] + Phosphate [cytosol]
   Genes: ECBD_3063 and ECBD_3067 and ECBD_3065 and ECBD_3066

50. Enterochelin Esterase (Fe containing) (ENTERES2)
   Fe-enterobactin + 3 H2O => Fe3+ + 3 H+ + 3 2,3-dihydroxybenzoylserine  (cytosol)
   Genes: ECBD_3071

51. Fe-enterobactin reduction (Fe(III)-unloading) (FEENTERR1)
   Flavin adenine dinucleotide reduced + 2 Fe-enterobactin => 2 Fe2+ + 2 Enterochelin + Flavin adenine dinucleotide oxidized + 2 H+  (cytosol)

52. Enterochelin Esterase (ENTERES), EC 3.1.1
   3 H2O + Enterochelin => 3 H+ + 3 2,3-dihydroxybenzoylserine  (cytosol)
   Genes: ECBD_3071

53. enterobactin hydrolase (ENTERH)
   Enterochelin + H2O => 2-3-dihydroxybenzoylserine trimer  (cytosol)
   Genes: ECBD_3071

54. Fe-enterobactin reduction (Fe(III)-unloading) (FEENTERR2)
   2 Fe-enterobactin + Reduced FMN => FMN + 2 Fe2+ + 2 Enterochelin + 2 H+  (cytosol)

55. Fe-enterobactin reduction (Fe(III)-unloading) (FEENTERR3)
   Reduced riboflavin + 2 Fe-enterobactin => 2 Fe2+ + 2 Enterochelin + 2 H+ + Riboflavin  (cytosol)

56. enterochelin transport (secretion periplasm) (FEENTERtex)
   Enterochelin [periplasm] + H+ [periplasm] => H+ [cytosol] + Enterochelin [extracellular space]
   Genes: ECBD_0704

57. enterobactin Fe(III) binding (spontaneous) (FEENTERexs)
   Enterochelin + Fe3+ => Fe-enterobactin  (extracellular space)
   Genes: none (spontaneous)

58. ferroxamine transport via ABC system (periplasm) (FEOXAMabcpp)
   ATP [cytosol] + ferroxamine [periplasm] + H2O [cytosol] => ADP [cytosol] + Phosphate [cytosol] + H+ [cytosol] + ferroxamine [cytosol]
   Genes: ECBD_3465 and ECBD_3467 and ECBD_3466

59. ferroxamine reductase (FEOXAMR1)
   Flavin adenine dinucleotide reduced + 2 ferroxamine => 2 Fe2+ + 2 ferroxamine minus Fe(3) + 2 H+ + Flavin adenine dinucleotide oxidized  (cytosol)
   Genes: ECBD_3652

60. ferroxamine (minus Fe3) secretion (to periplasm) (FEOXAMUtpp)
   H+ [periplasm] + ferroxamine minus Fe(3) [cytosol] => ferroxamine minus Fe(3) [periplasm] + H+ [cytosol]

61. ferroxamine (minus Fe3) secretion (to extracellular) (FEOXAMUtex)
   H+ [periplasm] + ferroxamine minus Fe(3) [periplasm] => ferroxamine minus Fe(3) [extracellular space] + H+ [cytosol]

62. ferroxamine Fe3-loading reaction (spontaneous) (FEOXAMexs)
   ferroxamine minus Fe(3) + Fe3+ => ferroxamine  (extracellular space)
   Genes: none (spontaneous)

63. ferroxamine reductase (FEOXAMR2)
   2 ferroxamine + Reduced FMN => 2 Fe2+ + 2 ferroxamine minus Fe(3) + 2 H+ + FMN  (cytosol)
   Genes: ECBD_3652

64. ferroxamine reductase (FEOXAMR3)
   Reduced riboflavin + 2 ferroxamine => 2 Fe2+ + Riboflavin + 2 ferroxamine minus Fe(3) + 2 H+  (cytosol)
   Genes: ECBD_3652

65. Hydrogen sulfide oxidation (H2SO)
   Hydrogen sulfide + 2 O2 => Sulfate + 2 H+  (cytosol)

66. Mercury (Hg+2) ABC transporter (periplasm) (HG2abcpp)
   ATP [cytosol] + Hg2+ [cytosol] + H2O [cytosol] => ADP [cytosol] + Phosphate [cytosol] + Hg2+ [periplasm] + H+ [cytosol]
   Genes: ECBD_0272

67. mercury (Hg+2) transport out via proton antiport (periplasm) (HG2t3pp)
   H+ [periplasm] + Hg2+ [cytosol] => Hg2+ [periplasm] + H+ [cytosol]
   Genes: ECBD_4109

68. magnesium (Mg+2) transport in/out via proton antiport (periplasm) (MG2t3_2pp)
   magnesium [periplasm] + 2 H+ [cytosol] <=> 2 H+ [periplasm] + magnesium [cytosol]

69. magnesium (+2) transport in via diffusion (MG2tpp)
   magnesium [periplasm] => magnesium [cytosol]
   Genes: ECBD_4224

70. Magnesium (Mg+2) ABC transporter (ubtake, periplasm) (MG2uabcpp), EC 3.6.3.2
   ATP [cytosol] + H2O [cytosol] + magnesium [periplasm] => ADP [cytosol] + Phosphate [cytosol] + magnesium [cytosol] + H+ [cytosol]
   Genes: ECBD_3791

71. molybdate transport via ABC system (periplasm) (MOBDabcpp), EC 3.6.3.29
   H2O [cytosol] + ATP [cytosol] + Molybdate [periplasm] => ADP [cytosol] + H+ [cytosol] + Phosphate [cytosol] + Molybdate [cytosol]
   Genes: (ECBD_1259 and ECBD_1257 and ECBD_1258 and ECBD_4107) or (ECBD_1259 and ECBD_1256 and ECBD_1257 and ECBD_1258)

72. nitrious oxide transport (diffusion) (N2Otpp)
   Nitrous oxide [periplasm] <=> Nitrous oxide [cytosol]
   Genes: none (spontaneous)

73. sodium proton antiporter (H:NA is 1.5) (periplasm) (NAt3_1p5pp)
   3 H+ [periplasm] + 2 Sodium [cytosol] => 3 H+ [cytosol] + 2 Sodium [periplasm]
   Genes: ECBD_2436

74. sodium proton antiporter (H:NA is 2) (periplasm) (NAt3_2pp)
   2 H+ [periplasm] + Sodium [cytosol] => Sodium [periplasm] + 2 H+ [cytosol]
   Genes: ECBD_3600

75. sodium transport out via proton antiport (cytoplasm to periplasm) (NAt3pp)
   H+ [periplasm] + Sodium [cytosol] => Sodium [periplasm] + H+ [cytosol]
   Genes: ECBD_2781 or ECBD_2403

76. ammonia reversible transport (periplasm) (NH4tpp)
   Ammonium [periplasm] <=> Ammonium [cytosol]
   Genes: ECBD_3204 (can also be spontaneous)

77. NO transport (diffusion) (NOtpp)
   Nitric oxide [periplasm] <=> Nitric oxide [cytosol]
   Genes: none (spontaneous)

78. o2 transport via diffusion (periplasm) (O2tpp)
   O2 [periplasm] <=> O2 [cytosol]
   Genes: none (spontaneous)

79. phosphate reversible transport via symport (periplasm) (PIt2rpp)
   H+ [periplasm] + Phosphate [periplasm] <=> Phosphate [cytosol] + H+ [cytosol]
   Genes: ECBD_0751 or ECBD_0248

80. phosphate transport via ABC system (uptake, periplasm) (PIuabcpp), EC 3.6.3.27
   Phosphate [periplasm] + H2O [cytosol] + ATP [cytosol] => ADP [cytosol] + H+ [cytosol] + 2 Phosphate [cytosol]
   Genes: ECBD_4306 and ECBD_4307 and ECBD_4305 and ECBD_4304

81. selenate transport via proton symport (periplasm) (SELtpp)
   2 H+ [periplasm] + Selenate [periplasm] => Selenate [cytosol] + 2 H+ [cytosol]
   Genes: ECBD_1259 and ECBD_1256 and ECBD_1257 and ECBD_1258

82. selenate reductase (SELR)
   Selenate + Menaquinol 8 => selenite + Menaquinone 8 + H2O  (cytosol)
   Genes: ECBD_2059 and ECBD_2058 and ECBD_2057 and ECBD_2056

83. selenate glutathione reductase (SELGTHR)
   2 H+ + selenite + 4 Reduced glutathione => Oxidized glutathione + Selenodiglutathione + 3 H2O  (cytosol)

84. selenate glutathione reductase II (SELGTHR2)
   Nicotinamide adenine dinucleotide phosphate - reduced + Selenodiglutathione + H+ => Nicotinamide adenine dinucleotide phosphate + Glutathiolselenolate + Reduced glutathione  (cytosol)

85. selenate glutathione reductase III (SELGTHR3)
   Nicotinamide adenine dinucleotide phosphate - reduced + Glutathiolselenolate => Nicotinamide adenine dinucleotide phosphate + Selenide + Reduced glutathione  (cytosol)

86. arsenate reductase (ASR), EC 1.20.4.1
   arsenate + 2 Reduced glutathione => Oxidized glutathione + arsenite + H2O  (cytosol)
   Genes: ECBD_0237 and ECBD_2536

87. selenite transport via proton symport (periplasm) (SLNTtpp)
   H+ [periplasm] + selenite [periplasm] => selenite [cytosol] + H+ [cytosol]
   Genes: ECBD_1259 and ECBD_1256 and ECBD_1257 and ECBD_1258

88. SO2 transport via diffusion (periplasm) (SO2tpp)
   sulfur dioxide [periplasm] <=> sulfur dioxide [cytosol]
   Genes: none (spontaneous)

89. sulfate transport in via proton symport (periplasm to cytoplasm) (SO4t2pp)
   H+ [periplasm] + Sulfate [periplasm] => Sulfate [cytosol] + H+ [cytosol]
   Genes: ECBD_2415

90. sulfate transport via ABC system (periplasm) (SULabcpp), EC 3.6.3.25
   Sulfate [periplasm] + H2O [cytosol] + ATP [cytosol] => Sulfate [cytosol] + ADP [cytosol] + Phosphate [cytosol] + H+ [cytosol]
   Genes: (ECBD_1259 and ECBD_1256 and ECBD_1257 and ECBD_1258) or (ECBD_1259 and ECBD_1257 and ECBD_1258 and ECBD_4107)

91. thiosulfate transport via ABC system (periplasm) (TSULabcpp), EC 3.6.3.25
   Thiosulfate [periplasm] + H2O [cytosol] + ATP [cytosol] => ADP [cytosol] + Thiosulfate [cytosol] + Phosphate [cytosol] + H+ [cytosol]
   Genes: (ECBD_1259 and ECBD_1256 and ECBD_1257 and ECBD_1258) or (ECBD_1259 and ECBD_1257 and ECBD_1258 and ECBD_4107)

92. Enterobactin secretion (ENTERtex)
   H+ [periplasm] + Enterochelin [periplasm] => Enterochelin [extracellular space] + H+ [cytosol]
   Genes: ECBD_0704

93. Salmochelin S4 Fe III transport via ABC system periplasm (SALCHS4FEabcpp)
   Salmochelin-S4-Fe-III [periplasm] + H2O [cytosol] + ATP [cytosol] => ADP [cytosol] + Phosphate [cytosol] + H+ [cytosol] + Salmochelin-S4-Fe-III [cytosol]
   Genes: ECBD_3063 and ECBD_3067 and ECBD_3065 and ECBD_3066

94. Salmochelin S4 Fe III binding spontaneous (SALCHS4FEexs)
   Salmochelin-S4 + Fe3+ => Salmochelin-S4-Fe-III  (extracellular space)
   Genes: none (spontaneous)

95. Salmochelin s2 Fe III sequestration (SALCHS2FEexs)
   Salmochelin-S2 + Fe3+ => Salmochelin-S2-Fe-III  (extracellular space)
   Genes: none (spontaneous)

96. Salmochelin s2 Fe III transport via ABC system periplasm (SALCHS2FEabcpp)
   Salmochelin-S2-Fe-III [periplasm] + H2O [cytosol] + ATP [cytosol] => ADP [cytosol] + Phosphate [cytosol] + Salmochelin-S2-Fe-III [cytosol] + H+ [cytosol]
   Genes: ECBD_3063 and ECBD_3067 and ECBD_3065 and ECBD_3066

97. Cadmium (Cd+2) ABC transporter (periplasm) (CD2abcpp), EC 3.6.3.3, 3.6.3.46
   H2O [cytosol] + ATP [cytosol] + Cadmium [cytosol] => Cadmium [periplasm] + ADP [cytosol] + Phosphate [cytosol] + H+ [cytosol]
   Genes: ECBD_0272

98. cadmium (+2) transport in via permease (no H+) (CD2tpp)
   Cadmium [periplasm] => Cadmium [cytosol]
   Genes: ECBD_0700

99. cadmium (Cd+2) transport out via proton antiport (periplasm) (CD2t3pp)
   H+ [periplasm] + Cadmium [cytosol] => Cadmium [periplasm] + H+ [cytosol]
   Genes: ECBD_4109 or ECBD_2915

100. Cobalt (Co+2) ABC transporter (periplasm) (COBALT2abcpp)
   ATP [cytosol] + H2O [cytosol] + Co2+ [cytosol] => ADP [cytosol] + Phosphate [cytosol] + Co2+ [periplasm] + H+ [cytosol]
   Genes: ECBD_0272

101. cobalt transport in via permease (no H+) (COBALT2tpp)
   Co2+ [periplasm] => Co2+ [cytosol]
   Genes: ECBD_0700 or ECBD_4224

102. cobalt (Co+2) transport out via proton antiport (periplasm) (COBALT2t3pp)
   H+ [periplasm] + Co2+ [cytosol] => Co2+ [periplasm] + H+ [cytosol]
   Genes: ECBD_2915 or ECBD_4109

103. Potassium ABC transporter (periplasm) (Kabcpp), EC 3.6.3.10, 3.6.3.12
   ATP [cytosol] + H2O [cytosol] + potassium [periplasm] => ADP [cytosol] + potassium [cytosol] + Phosphate [cytosol] + H+ [cytosol]
   Genes: ECBD_2962 and ECBD_2963 and ECBD_2964

104. potassium transport out via proton antiport (periplasm) (Kt3pp)
   H+ [periplasm] + potassium [cytosol] => potassium [periplasm] + H+ [cytosol]
   Genes: ECBD_2403 or ECBD_2781 or ECBD_0398 or ECBD_3568

105. potassium transport in via proton symport (periplasm) (Kt2pp)
   H+ [periplasm] + potassium [periplasm] => potassium [cytosol] + H+ [cytosol]
   Genes: (ECBD_2326 and ECBD_0462 and ECBD_4176) or ECBD_2372 or (ECBD_2326 and ECBD_0462 and ECBD_2255) or ECBD_4285

106. manganese (Mn+2) transport out via proton antiport (periplasm) (MN2t3pp)
   H+ [periplasm] + Mn2+ [cytosol] => Mn2+ [periplasm] + H+ [cytosol]
   Genes: ECBD_4109 or ECBD_2915

107. manganese transport in via permease (no H+) (MN2tpp)
   Mn2+ [periplasm] => Mn2+ [cytosol]
   Genes: ECBD_0700

108. Nickle (Ni+2) ABC transporter (periplasm) (NI2abcpp), EC 3.6.3.24
   H2O [cytosol] + ATP [cytosol] + nickel [cytosol] => nickel [periplasm] + ADP [cytosol] + Phosphate [cytosol] + H+ [cytosol]
   Genes: ECBD_0272

109. nickel (+2) transport in via permease (no H+) (NI2tpp)
   nickel [periplasm] => nickel [cytosol]
   Genes: ECBD_4224

110. nickle (Ni+2) transport out via proton antiport (periplasm) (NI2t3pp)
   H+ [periplasm] + nickel [cytosol] => nickel [periplasm] + H+ [cytosol]
   Genes: ECBD_4109 or ECBD_2915

111. nickel transport via ABC system (uptake, periplasm) (NI2uabcpp), EC 3.6.3.24
   nickel [periplasm] + H2O [cytosol] + ATP [cytosol] => ADP [cytosol] + Phosphate [cytosol] + H+ [cytosol] + nickel [cytosol]
   Genes: (ECBD_0265 and ECBD_0264 and ECBD_0263 and ECBD_0262 and ECBD_0261) or ECBD_3791

112. nitrite transport in via proton symport, reversible (periplasm) (NO2t2rpp)
   H+ [periplasm] + Nitrite [periplasm] <=> Nitrite [cytosol] + H+ [cytosol]
   Genes: ECBD_0381 or ECBD_2395

113. nitrate transport in via nitrite antiport (periplasm) (NO3t7pp)
   Nitrite [cytosol] + Nitrate [periplasm] => Nitrite [periplasm] + Nitrate [cytosol]
   Genes: ECBD_2395 or ECBD_2169

114. Zinc (Zn+2) ABC transporter, efflux (periplasm) (ZN2abcpp), EC 3.6.3.5
   Zinc [cytosol] + H2O [cytosol] + ATP [cytosol] => ADP [cytosol] + Phosphate [cytosol] + Zinc [periplasm] + H+ [cytosol]
   Genes: ECBD_0272

115. zinc transport in via permease (no H+) (ZN2tpp)
   Zinc [periplasm] => Zinc [cytosol]
   Genes: ECBD_0700

116. zinc (Zn+2) transport out via proton antiport (periplasm) (ZN2t3pp)
   H+ [periplasm] + Zinc [cytosol] => Zinc [periplasm] + H+ [cytosol]
   Genes: ECBD_4109 or ECBD_2915

117. zinc (Zn+2) transport via ABC system (periplasm) (ZNabcpp), EC 3.6.3.5
   H2O [cytosol] + ATP [cytosol] + Zinc [periplasm] => ADP [cytosol] + Zinc [cytosol] + Phosphate [cytosol] + H+ [cytosol]
   Genes: ECBD_1781 and ECBD_1779 and ECBD_1780

Genes: ECBD_3090, ECBD_3089, ECBD_3088, ECBD_3087, ECBD_0237, ECBD_2536, ECBD_2403, ECBD_0546, ECBD_0272, ECBD_4109, ECBD_2915, ECBD_0700, ECBD_3463, ECBD_2054, ECBD_4224, ECBD_3496, ECBD_3172, ECBD_2309, ECBD_3071, ECBD_2660, ECBD_0336, ECBD_1281, ECBD_3748, ECBD_3749, ECBD_3750, ECBD_3751, ECBD_3063, ECBD_3067, ECBD_3065, ECBD_3066, ECBD_3465, ECBD_3467, ECBD_3466, ECBD_0704, ECBD_3652, ECBD_2962, ECBD_2963, ECBD_2964, ECBD_2326, ECBD_0462, ECBD_4176, ECBD_2372, ECBD_2255, ECBD_4285, ECBD_2781, ECBD_0398, ECBD_3568, ECBD_3791, ECBD_1259, ECBD_1257, ECBD_1258, ECBD_4107, ECBD_1256, ECBD_2436, ECBD_3600, ECBD_3204, ECBD_0265, ECBD_0264, ECBD_0263, ECBD_0262, ECBD_0261, ECBD_0381, ECBD_2395, ECBD_2169, ECBD_0751, ECBD_0248, ECBD_4306, ECBD_4307, ECBD_4305, ECBD_4304, ECBD_2059, ECBD_2058, ECBD_2057, ECBD_2056, ECBD_2415, ECBD_1781, ECBD_1779, ECBD_1780